Sulfur metabolism in Eisenbergiella tayi (metagenomic species pangenome msp_0014)
Subsystem of Gut microbiome atlas model msp_0014, a genome-scale metabolic model of Eisenbergiella tayi (metagenomic species pangenome msp_0014). It holds 5 reactions.
The model file names no subsystems; reactions are grouped by the subsystem or pathway that their identifiers have in BiGG, VMH, KEGG or MetaCyc, so a group may be only a fragment of its pathway.

1. 3'-Phospho-5'-adenylyl sulfate 3'(2')-phosphohydrolase (rxn00360), EC 3.1.3.7
   H2O + 3-phosphoadenylylsulfate -> Phosphate + H+ + APS  (cytosol)

2. AMP,sulfite:(FAD) oxidoreductase (rxn11934), EC 1.8.99.2
   APS + FADH2 -> FAD + AMP + Sulfite  (cytosol)

3. Sulfite:oxygen oxidoreductase (rxn00383), EC 1.8.3.1
   H2O + O2 + Sulfite -> H2O2 + Sulfate + H+  (cytosol)

4. Sulfur:oxygen oxidoreductase (rxn00565), EC 1.13.11.18
   H2O + O2 + S -> H+ + Sulfite  (cytosol)

5. adenosine 3',5'-bisphosphate,sulfite:oxidized-thioredoxin oxidoreductase (rxn05239), EC 1.8.4.8
   3-phosphoadenylylsulfate + trdrd -> Adenosine 3-5-bisphosphate + Sulfite + trdox  (cytosol)